One subsystem of Lactobacillus sp. UMNPBX15 (Tjmoutinho/Lactobacillus), a genome-scale metabolic model of Lactobacillus sp. UMNPBX15: 36 reactions and 33 genes.
The model file names no subsystems; reactions are grouped by the subsystem or pathway that their identifiers have in BiGG, VMH, KEGG or MetaCyc, so a group may be only a fragment of its pathway.

1. ATP:CMP phosphotransferase, EC 2.7.4.14, 2.7.4.25
   ATP + CMP + H+ <-> ADP + CDP  (cytosol)
   Genes: 2042032_._3_._peg_._771

2. 2'-Deoxycytidine diphosphate:oxidized-thioredoxin 2'-oxidoreductase, EC 1.17.4.1
   CDP + trdrd -> H2O + dCDP + trdox  (cytosol)
   Genes: 2042032_._3_._peg_._1015 and 2042032_._3_._peg_._1016

3. ATP:dCMP phosphotransferase, EC 2.7.4.14, 2.7.4.25
   ATP + H+ + dCMP <-> ADP + dCDP  (cytosol)
   Genes: 2042032_._3_._peg_._771

4. NADPH:oxidized-thioredoxin oxidoreductase, EC 1.6.4.5, 1.8.1.9
   NADPH + H+ + trdox <-> NADP + trdrd  (cytosol)
   Genes: 2042032_._3_._peg_._547 or 2042032_._3_._peg_._724

5. 2'-Deoxyuridine 5'-triphosphate:oxydized-thioredoxin 2'-oxidoreductase, EC 1.17.4.2
   CTP + trdrd -> H2O + dCTP + trdox  (cytosol)
   Genes: 2042032_._3_._peg_._1222

6. 2'-Deoxyuridine 5'-triphosphate:oxydized-thioredoxin 2'-oxidoreductase, EC 1.17.4.2
   UTP + trdrd -> H2O + dUTP + trdox  (cytosol)
   Genes: 2042032_._3_._peg_._1222

7. dUTP nucleotidohydrolase, EC 3.6.1.19, 3.6.1.23
   H2O + dUTP -> PPi + 2 H+ + dUMP  (cytosol)
   Genes: 2042032_._3_._peg_._924

8. ATP:deoxyuridine 5'-phosphotransferase, EC 2.7.1.21
   ATP + Deoxyuridine <-> ADP + H+ + dUMP  (cytosol)
   Genes: 2042032_._3_._peg_._472

9. ATP:dUMP phosphotransferase, EC 2.7.4.4, 2.7.4.9
   ATP + H+ + dUMP <-> ADP + dUDP  (cytosol)
   Genes: 2042032_._3_._peg_._1418

10. 5,10-Methylenetetrahydrofolate:dUMP C-methyltransferase, EC 2.1.1.45
   5-10-Methylenetetrahydrofolate + dUMP -> dTMP + Dihydrofolate  (cytosol)
   Genes: 2042032_._3_._peg_._112

11. ATP:thymidine 5'-phosphotransferase, EC 2.7.1.21
   ATP + Thymidine <-> ADP + H+ + dTMP  (cytosol)
   Genes: 2042032_._3_._peg_._472

12. ATP:dTMP phosphotransferase, EC 2.7.4.12, 2.7.4.13, 2.7.4.9
   ATP + H+ + dTMP <-> ADP + dTDP  (cytosol)
   Genes: 2042032_._3_._peg_._1523

13. 2'-Deoxyuridine 5'-diphosphate:oxidized-thioredoxin 2'-oxidoreductase, EC 1.17.4.1
   UDP + trdrd -> H2O + dUDP + trdox  (cytosol)
   Genes: 2042032_._3_._peg_._1015 and 2042032_._3_._peg_._1016

14. dCMP aminohydrolase, EC 3.5.4.12
   H2O + H+ + dCMP -> NH3 + dUMP  (cytosol)
   Genes: 2042032_._3_._peg_._28

15. Orotidine-5'-phosphate:diphosphate phospho-alpha-D-ribosyl-transferase, EC 2.4.2.10
   PRPP + Orotate -> PPi + H+ + Orotidylic acid  (cytosol)
   Genes: 2042032_._3_._peg_._1461

16. orotidine-5'-phosphate carboxy-lyase (UMP-forming), EC 4.1.1.23
   H+ + Orotidylic acid -> CO2 + UMP  (cytosol)
   Genes: 2042032_._3_._peg_._1460

17. GTP:uridine 5'-phosphotransferase, EC 2.7.1.48
   GTP + Uridine <-> GDP + H+ + UMP  (cytosol)
   Genes: 2042032_._3_._peg_._1249

18. ATP:UMP phosphotransferase, EC 2.7.4.14, 2.7.4.22, 2.7.4.4
   ATP + H+ + UMP <-> ADP + UDP  (cytosol)
   Genes: 2042032_._3_._peg_._841 or 2042032_._3_._peg_._1418

19. ATP:uridine 5'-phosphotransferase, EC 2.7.1.48
   ATP + Uridine <-> ADP + H+ + UMP  (cytosol)
   Genes: 2042032_._3_._peg_._1249

20. ITP:uridine 5'-phosphotransferase, EC 2.7.1.48
   ITP + Uridine <-> H+ + IDP + UMP  (cytosol)
   Genes: 2042032_._3_._peg_._1249

21. ITP:cytidine 5'-phosphotransferase, EC 2.7.1.48
   ITP + Cytidine <-> CMP + H+ + IDP  (cytosol)
   Genes: 2042032_._3_._peg_._771

22. (S)-Dihydroorotate amidohydrolase, EC 3.5.2.3
   H2O + S-Dihydroorotate <-> H+ + N-Carbamoyl-L-aspartate  (cytosol)
   Genes: 2042032_._3_._peg_._1455

23. GTP:cytidine 5'-phosphotransferase, EC 2.7.1.-, 2.7.1.48
   GTP + Cytidine <-> GDP + CMP + H+  (cytosol)
   Genes: 2042032_._3_._peg_._1249

24. 2',3'-Cyclic CMP 3'-nucleotidohydrolase, EC 3.1.4.16
   H2O + 2',3'-Cyclic CMP -> H+ + 3'-CMP  (cytosol)
   Genes: 2042032_._3_._peg_._784

25. 2',3'-Cyclic UMP 3'-nucleotidohydrolase, EC 3.1.4.16
   H2O + 2',3'-Cyclic UMP -> H+ + 3'-UMP  (cytosol)
   Genes: 2042032_._3_._peg_._784

26. UTP:L-glutamine amido-ligase (ADP-forming), EC 6.3.4.2
   H2O + ATP + L-Glutamine + UTP -> ADP + Phosphate + L-Glutamate + CTP + 2 H+  (cytosol)
   Genes: 2042032_._3_._peg_._50

27. UTP:ammonia ligase(ADP-forming), EC 6.3.4.2
   ATP + NH3 + UTP <-> ADP + Phosphate + CTP + 2 H+  (cytosol)
   Genes: 2042032_._3_._peg_._50

28. hydrogen-carbonate:L-glutamine amido-ligase (ADP-forming, carbamate-phosphorylating), EC 6.3.5.5
   H2O + 2 ATP + L-Glutamine + H2CO3 -> 2 ADP + Phosphate + L-Glutamate + 2 H+ + Carbamoylphosphate  (cytosol)
   Genes: (2042032_._3_._peg_._1453 or 2042032_._3_._peg_._2133) and (2042032_._3_._peg_._1454 or 2042032_._3_._peg_._2132)

29. Carbamoyl-phosphate:L-aspartate carbamoyltransferase, EC 2.1.3.2
   L-Aspartate + Carbamoylphosphate -> Phosphate + H+ + N-Carbamoyl-L-aspartate  (cytosol)
   Genes: 2042032_._3_._peg_._1456

30. ATP:cytidine 5'-phosphotransferase, EC 2.7.1.-, 2.7.1.213, 2.7.1.48
   ATP + Cytidine <-> ADP + CMP + H+  (cytosol)
   Genes: 2042032_._3_._peg_._1249

31. UTP:cytidine 5'-phosphotransferase, EC 2.7.1.48
   UTP + Cytidine <-> UDP + CMP + H+  (cytosol)
   Genes: 2042032_._3_._peg_._1249

32. Deoxycytidine aminohydrolase, EC 3.5.4.14, 3.5.4.5
   H2O + H+ + Deoxycytidine -> NH3 + Deoxyuridine  (cytosol)
   Genes: 2042032_._3_._peg_._1425

33. Cytidine aminohydrolase, EC 3.5.4.5
   H2O + H+ + Cytidine -> NH3 + Uridine  (cytosol)
   Genes: 2042032_._3_._peg_._1425

34. Uridine:phosphate alpha-D-ribosyltransferase, EC 2.4.2.2, 2.4.2.3
   Phosphate + Uridine <-> Uracil + Ribose 1-phosphate  (cytosol)
   Genes: 2042032_._3_._peg_._613 or 2042032_._3_._peg_._614

35. uracil hydro-lyase (adding D-ribose 5-phosphate;pseudouridine-5'-phosphate-forming), EC 3.2.-.-, 4.2.1.70
   Uracil + ribose-5-phosphate -> H2O + Pseudouridine 5'-phosphate  (cytosol)
   Genes: 2042032_._3_._peg_._1837 and 2042032_._3_._peg_._2131 and 2042032_._3_._peg_._774

36. UMP:diphosphate phospho-alpha-D-ribosyltransferase, EC 2.4.2.9
   Uracil + PRPP -> PPi + H+ + UMP  (cytosol)
   Genes: (2042032_._3_._peg_._1457 or 2042032_._3_._peg_._1594) and 2042032_._3_._peg_._468

Genes: 2042032_._3_._peg_._771, 2042032_._3_._peg_._1222, 2042032_._3_._peg_._1460, 2042032_._3_._peg_._28, 2042032_._3_._peg_._1461, 2042032_._3_._peg_._1455, 2042032_._3_._peg_._1249, 2042032_._3_._peg_._784, 2042032_._3_._peg_._472, 2042032_._3_._peg_._1837, 2042032_._3_._peg_._2131, 2042032_._3_._peg_._774, 2042032_._3_._peg_._1457, 2042032_._3_._peg_._1594, 2042032_._3_._peg_._468, 2042032_._3_._peg_._50, 2042032_._3_._peg_._1456, 2042032_._3_._peg_._1453, 2042032_._3_._peg_._2133, 2042032_._3_._peg_._1454, 2042032_._3_._peg_._2132, 2042032_._3_._peg_._613, 2042032_._3_._peg_._614, 2042032_._3_._peg_._1418, 2042032_._3_._peg_._1425, 2042032_._3_._peg_._1015, 2042032_._3_._peg_._1016, 2042032_._3_._peg_._841, 2042032_._3_._peg_._924, 2042032_._3_._peg_._1523, 2042032_._3_._peg_._547, 2042032_._3_._peg_._724, 2042032_._3_._peg_._112

Subsystem: Pyrimidine metabolism